Cardiolipin Biosynthesis CL(10:0/i-18:0/21:0/23:0) (SMP0605543)

Organism: Rattus norvegicus
Category: Metabolite Pathway / Metabolic
Propagated by homology from SMP0182105

Summary:
Cardiolipin (CL) is an important component of the inner mitochondrial membrane where it constitutes about 20% of the total lipid composition. It is essential for the optimal function of numerous enzymes that are involved in mitochondrial energy metabolism (Wikipedia). Cardiolipin biosynthesis occurs mainly in the mitochondria, but there also exists an alternative synthesis route for CDP-diacylglycerol that takes place in the endoplasmic reticulum. This second route may supplement this pathway. All membrane-localized enzymes are coloured dark green in the image. First, dihydroxyacetone phosphate (or glycerone phosphate) from glycolysis is used by the cytosolic enzyme glycerol-3-phosphate dehydrogenase [NAD(+)] to synthesize sn-glycerol 3-phosphate. Second, the mitochondrial outer membrane enzyme glycerol-3-phosphate acyltransferase esterifies an acyl-group to the sn-1 position of sn-glycerol 3-phosphate to form 1-acyl-sn-glycerol 3-phosphate (lysophosphatidic acid or LPA). Third, the enzyme 1-acyl-sn-glycerol-3-phosphate acyltransferase converts LPA into phosphatidic acid (PA or 1,2-diacyl-sn-glycerol 3-phosphate) by esterifying an acyl-group to the sn-2 position of the glycerol backbone. PA is then transferred to the inner mitochondrial membrane to continue cardiolipin synthesis. Fourth, magnesium-dependent phosphatidate cytidylyltransferase catalyzes the conversion of PA into CDP-diacylglycerol. Fifth, CDP-diacylglycerol--glycerol-3-phosphate 3-phosphatidyltransferase synthesizes phosphatidylglycerophosphate (PGP). Sixth, phosphatidylglycerophosphatase and protein-tyrosine phosphatase dephosphorylates PGP to form phosphatidylglycerol (PG). Last, cardiolipin synthase catalyzes the synthesis of cardiolipin by transferring a phosphatidyl group from a second CDP-diacylglycerol to PG. It requires a divalent metal cation cofactor.

References:
PMID 15057822, PMID 22673903, PMID 15489334, PMID 15632090